Tryptophan metabolism in Streptococcus agalactiae GB00543
Subsystem of AGORA2 Streptococcus agalactiae GB00543, a genome-scale metabolic model of Streptococcus agalactiae GB00543, version 2.01. It holds 6 reactions and 6 genes.

- 5-hydroxy-L-tryptophan + H+ -> CO2 + Serotonin in the cytosol. 5-Hydroxy-L-Tryptophan Decarboxy-Lyase (EC 4.1.1.28), encoded by SAG0326_RS112035 or WP_000019267.1.
- 5-hydroxykynurenine + H+ -> 5-Hydroxykynurenamine + CO2 in the cytosol. 5-Hydroxykynurenamine Decarboxy-Lyase (EC 4.1.1.28), encoded by SAG0326_RS112035 or WP_000019267.1.
- 2 Acetyl-CoA <-> Acetoacetyl-CoA + CoA in the cytosol. Acetyl Coenzyme A C-Acetyltransferase (EC 2.3.1.9), encoded by SAG0326_RS113975 or (WP_000796107.1 or SAG0326_RS113975).
- 5-(beta-Formylethyl)-4,6-dihydroxypicolinate + H2O + NADP+ <-> 5-(beta-Carboxyethyl)-4,6-dihydroxypicolinate + 2 H+ + NADPH in the cytosol. 5-(2-Formylethyl)-4,6-dihydroxypicolinate: NADP+ Oxidoreductase, encoded by WP_000542446.1 or SAG0326_RS118850.
- 5-(beta-Formylethyl)-4,6-dihydroxypicolinate + H2O + NAD+ <-> 5-(beta-Carboxyethyl)-4,6-dihydroxypicolinate + 2 H+ + NADH in the cytosol. 5-(2-Formylethyl)-4,6-dihydroxypicolinate: NAD+ Oxidoreductase, encoded by WP_000542446.1 or SAG0326_RS118850.
- H+ + L-tryptophan -> CO2 + Tryptamine in the cytosol. L-Tryptophan Decarboxy-Lyase (EC 4.1.1.28), encoded by SAG0326_RS112035 or WP_000019267.1.